Fatty acid metabolism - Halobacterium salinarum R1
KEGG pathway hsl01212
Organism: Halobacterium salinarum R1 (Prokaryotes > Archaea > Methanobacteriota > Halobacterium)
Genes are placed on KEGG's reference pathway by orthology. The organism may not use every step.
Class: Pathway map

Reactions:
* Acetoacetyl-[acp] => (3R)-3-Hydroxybutanoyl-[acyl-carrier protein]. (3R)-3-Hydroxybutanoyl-[acyl-carrier protein] + NADP+ <=> Acetoacetyl-[acp] + NADPH + H+ (R04533, EC 1.1.1.100). Catalysed by 3-oxoacyl-[acyl-carrier protein] reductase: OE_4021F, OE_4695F.
* 3-Oxohexanoyl-[acp] => (3R)-3-Hydroxyhexanoyl-[acyl-carrier protein]. (3R)-3-Hydroxyhexanoyl-[acyl-carrier protein] + NADP+ <=> 3-Oxohexanoyl-[acp] + NADPH + H+ (R04953, EC 1.1.1.100). Catalysed by 3-oxoacyl-[acyl-carrier protein] reductase: OE_4021F, OE_4695F.
* 3-Oxooctanoyl-[acp] => (3R)-3-Hydroxyoctanoyl-[acyl-carrier protein]. (3R)-3-Hydroxyoctanoyl-[acyl-carrier protein] + NADP+ <=> 3-Oxooctanoyl-[acp] + NADPH + H+ (R04536, EC 1.1.1.100). Catalysed by 3-oxoacyl-[acyl-carrier protein] reductase: OE_4021F, OE_4695F.
* 3-Oxodecanoyl-[acp] => (3R)-3-Hydroxydecanoyl-[acyl-carrier protein]. (3R)-3-Hydroxydecanoyl-[acyl-carrier protein] + NADP+ <=> 3-Oxodecanoyl-[acp] + NADPH (R04534, EC 1.1.1.100). Catalysed by 3-oxoacyl-[acyl-carrier protein] reductase: OE_4021F, OE_4695F.
* 3-Oxododecanoyl-[acp] => (3R)-3-Hydroxydodecanoyl-[acyl-carrier protein]. (3R)-3-Hydroxydodecanoyl-[acyl-carrier protein] + NADP+ <=> 3-Oxododecanoyl-[acp] + NADPH + H+ (R04964, EC 1.1.1.100). Catalysed by 3-oxoacyl-[acyl-carrier protein] reductase: OE_4021F, OE_4695F.
* 3-Oxotetradecanoyl-[acp] => (3R)-3-Hydroxytetradecanoyl-[acyl-carrier protein]. (3R)-3-Hydroxytetradecanoyl-[acyl-carrier protein] + NADP+ <=> 3-Oxotetradecanoyl-[acp] + NADPH + H+ (R04566, EC 1.1.1.100). Catalysed by 3-oxoacyl-[acyl-carrier protein] reductase: OE_4021F, OE_4695F.
* 3-Oxohexadecanoyl-[acp] => (3R)-3-Hydroxypalmitoyl-[acyl-carrier protein]. (3R)-3-Hydroxypalmitoyl-[acyl-carrier protein] + NADP+ <=> 3-Oxohexadecanoyl-[acp] + NADPH + H+ (R04543, EC 1.1.1.100). Catalysed by 3-oxoacyl-[acyl-carrier protein] reductase: OE_4021F, OE_4695F.
* 3-Oxopalmitoyl-CoA <=> Tetradecanoyl-CoA + Acetyl-CoA. Tetradecanoyl-CoA + Acetyl-CoA <=> CoA + 3-Oxopalmitoyl-CoA (R03991, EC 2.3.1.16). Catalysed by acetyl-CoA acyltransferase: acaB3 (OE_3884F).
* 3-Oxotetradecanoyl-CoA <=> Lauroyl-CoA + Acetyl-CoA. Lauroyl-CoA + Acetyl-CoA <=> CoA + 3-Oxotetradecanoyl-CoA (R03858, EC 2.3.1.16). Catalysed by acetyl-CoA acyltransferase: acaB3.
* 3-Oxododecanoyl-CoA <=> Decanoyl-CoA + Acetyl-CoA. Decanoyl-CoA + Acetyl-CoA <=> CoA + 3-Oxododecanoyl-CoA (R04742, EC 2.3.1.16). Catalysed by acetyl-CoA acyltransferase: acaB3.
* 3-Oxodecanoyl-CoA <=> Octanoyl-CoA + Acetyl-CoA. Octanoyl-CoA + Acetyl-CoA <=> CoA + 3-Oxodecanoyl-CoA (R03778, EC 2.3.1.16). Catalysed by acetyl-CoA acyltransferase: acaB3.
* 3-Oxooctanoyl-CoA <=> Hexanoyl-CoA + Acetyl-CoA. Hexanoyl-CoA + Acetyl-CoA <=> CoA + 3-Oxooctanoyl-CoA (R04747, EC 2.3.1.16). Catalysed by acetyl-CoA acyltransferase: acaB3.
* 3-Oxohexanoyl-CoA <=> Butanoyl-CoA + Acetyl-CoA. Acetyl-CoA + Butanoyl-CoA <=> CoA + 3-Oxohexanoyl-CoA (R01177, EC 2.3.1.16, 2.3.1.9). Catalysed by acetyl-CoA C-acetyltransferase: acaB1 (OE_2011R), acaB2 (OE_2358F); acetyl-CoA acyltransferase: acaB3.
* Acetoacetyl-CoA <=> Acetyl-CoA. 2 Acetyl-CoA <=> CoA + Acetoacetyl-CoA (R00238, EC 2.3.1.16, 2.3.1.9). Catalysed by acetyl-CoA C-acetyltransferase: acaB1, acaB2; acetyl-CoA acyltransferase: acaB3.
* Acetyl-CoA => Malonyl-CoA. ATP + Acetyl-CoA + HCO3- <=> ADP + Orthophosphate + Malonyl-CoA (R00742, EC 6.4.1.2). Catalysed by acetyl-CoA/propionyl-CoA/long-chain acyl-CoA carboxylase, biotin carboxylase, biotin carboxyl carrier protein: pccA2 (OE_3177F).
* Hexadecanoic acid => Palmitoyl-CoA. ATP + Hexadecanoic acid + CoA <=> AMP + Palmitoyl-CoA + Diphosphate (R01280, EC 6.2.1.3). Catalysed by long-chain-fatty-acid---CoA ligase: acs3 (OE_2912F), acs5 (OE_3891R).
* 3-Oxostearoyl-[acp] => (3R)-3-Hydroxyoctadecanoyl-[acyl-carrier protein]. 3-Oxostearoyl-[acp] + NADPH + H+ <=> (3R)-3-Hydroxyoctadecanoyl-[acyl-carrier protein] + NADP+ (R07763, EC 1.1.1.100). Catalysed by 3-oxoacyl-[acyl-carrier protein] reductase: OE_4021F, OE_4695F.

Modules complete in this genome:
* beta-Oxidation, acyl-CoA synthesis (M00086)
